Cardiolipin Biosynthesis CL(16:0/18:0/20:4(8Z,11Z,14Z,17Z)/20:4(8Z,11Z,14Z,17Z)) (SMP0083628, PW084646)

Organism: Caenorhabditis elegans
Category: Metabolite Pathway / Metabolic

Summary
Cardiolipin (CL) is an important component of the inner mitochondrial membrane where it constitutes about 20% of the total lipid composition. It is essential for the optimal function of numerous enzymes that are involved in mitochondrial energy metabolism (Wikipedia). Cardiolipin biosynthesis occurs mainly in the mitochondria, but there also exists an alternative synthesis route for CDP-diacylglycerol that takes place in the endoplasmic reticulum. This second route may supplement this pathway. All membrane-localized enzymes are coloured dark green in the image. First, dihydroxyacetone phosphate (or glycerone phosphate) from glycolysis is used by the cytosolic enzyme glycerol-3-phosphate dehydrogenase [NAD(+)] to synthesize sn-glycerol 3-phosphate. Second, the mitochondrial outer membrane enzyme glycerol-3-phosphate acyltransferase esterifies an acyl-group to the sn-1 position of sn-glycerol 3-phosphate to form 1-acyl-sn-glycerol 3-phosphate (lysophosphatidic acid or LPA). Third, the enzyme 1-acyl-sn-glycerol-3-phosphate acyltransferase converts LPA into phosphatidic acid (PA or 1,2-diacyl-sn-glycerol 3-phosphate) by esterifying an acyl-group to the sn-2 position of the glycerol backbone. PA is then transferred to the inner mitochondrial membrane to continue cardiolipin synthesis. Fourth, magnesium-dependent phosphatidate cytidylyltransferase catalyzes the conversion of PA into CDP-diacylglycerol. Fifth, CDP-diacylglycerol--glycerol-3-phosphate 3-phosphatidyltransferase synthesizes phosphatidylglycerophosphate (PGP). Sixth, phosphatidylglycerophosphatase and protein-tyrosine phosphatase dephosphorylates PGP to form phosphatidylglycerol (PG). Last, cardiolipin synthase catalyzes the synthesis of cardiolipin by transferring a phosphatidyl group from a second CDP-diacylglycerol to PG.

Proteins
Probable glycerol-3-phosphate dehydrogenase 2 (gpdh-2, P34517); Probable cardiolipin synthase (CMP-forming) (crls-1, O01916); Uncharacterized protein (F13D11.3, Q19388); CDP-diacylglycerol--glycerol-3-phosphate 3-phosphatidyltransferase (pgs-1, Q9BL79); Phosphatidate cytidylyltransferase (cdgs-1, P53439); Putative 1-acyl-sn-glycerol-3-phosphate acyltransferase acl-1 (acl-1, Q93841); Probable glycerol-3-phosphate acyltransferase, mitochondrial (acl-6, Q22949)

Metabolites
CDP-DG(16:0/18:0); CDP-DG(20:4(8Z,11Z,14Z,17Z)/20:4(8Z,11Z,14Z,17Z)); CL(16:0/18:0/20:4(8Z,11Z,14Z,17Z)/20:4(8Z,11Z,14Z,17Z)); Coenzyme A; Cytidine monophosphate; Cytidine triphosphate; Dihydroxyacetone phosphate; Glycerol 3-phosphate; Hydrogen Ion; LPA(16:0/0:0); NAD; NADH; PA(16:0/18:0); PG(16:0/18:0); PGP(16:0/18:0); Palmityl-CoA; Phosphate; Pyrophosphate; Stearoyl-CoA; Water

Reactions
1. NADH + Dihydroxyacetone phosphate + Hydrogen Ion => NAD + Glycerol 3-phosphate; catalysed by Glycerol-3-phosphate dehydrogenase [NAD(+)], cytoplasmic (gpdh-2)
2. Palmityl-CoA + Glycerol 3-phosphate => Coenzyme A + LPA(16:0/0:0); catalysed by Probable glycerol-3-phosphate acyltransferase, mitochondrial (acl-6)
3. Stearoyl-CoA + LPA(16:0/0:0) => Coenzyme A + PA(16:0/18:0); catalysed by Putative 1-acyl-sn-glycerol-3-phosphate acyltransferase acl-1 (acl-1)
4. Transport: PA(16:0/18:0) [Mitochondrial Outer Membrane] => PA(16:0/18:0) [Mitochondrial Inner Membrane]
5. Cytidine triphosphate + PA(16:0/18:0) => CDP-DG(16:0/18:0) + Pyrophosphate; catalysed by Phosphatidate cytidylyltransferase (cdgs-1); EC 2.7.7.41
6. CDP-DG(16:0/18:0) + Glycerol 3-phosphate => Cytidine monophosphate + PGP(16:0/18:0); catalysed by CDP-diacylglycerol--glycerol-3-phosphate 3-phosphatidyltransferase (pgs-1); EC 2.7.8.5
7. Water + PGP(16:0/18:0) => PG(16:0/18:0) + Phosphate; catalysed by Uncharacterized protein (F13D11.3)
8. PG(16:0/18:0) + CDP-DG(20:4(8Z,11Z,14Z,17Z)/20:4(8Z,11Z,14Z,17Z)) => CL(16:0/18:0/20:4(8Z,11Z,14Z,17Z)/20:4(8Z,11Z,14Z,17Z)) + Cytidine monophosphate; catalysed by Probable cardiolipin synthase (CMP-forming) (crls-1)

Linked pathways
Glycolysis via Dihydroxyacetone phosphate

References
PMID 22409430, PMID 28978773, PMID 26121959, PMID 7906398, PMID 9851916, PMID 24449268